Lactobacillus agilis DSM 20509 (Tjmoutinho/Lactobacillus): Retinol metabolism
Organism: Ligilactobacillus agilis DSM 20509
4 reactions and 4 genes.
The model file names no subsystems; reactions are grouped by the subsystem or pathway that their identifiers have in BiGG, VMH, KEGG or MetaCyc, so a group may be only a fragment of its pathway.

- Palmitoyl-CoA + Retinol <-> CoA + Retinol palmitate in the cytosol. Palmitoyl-CoA:retinol O-acyltransferase (EC 2.3.1.76), encoded by 1423718_._3_._peg_._540.
- Retinol + Acyl-CoA <-> CoA + H+ + Retinyl ester in the cytosol. Acyl-CoA:retinol O-acyltransferase (EC 2.3.1.76), encoded by 1423718_._3_._peg_._540.
- NAD + Retinol <-> NADH + H+ + Retinal in the cytosol. Retinol:NAD+ oxidoreductase (EC 1.1.1.1, 1.1.1.105), encoded by 1423718_._3_._peg_._1357 or 1423718_._3_._peg_._2045 or 1423718_._3_._peg_._489.
- Palmitoyl-CoA + 11-cis-Retinol <-> CoA + 11-cis-Retinyl palmitate in the cytosol. Palmitoyl-CoA:retinol O-acyltransferase (EC 2.3.1.76), encoded by 1423718_._3_._peg_._540.

Genes: 1423718_._3_._peg_._540, 1423718_._3_._peg_._1357, 1423718_._3_._peg_._2045, 1423718_._3_._peg_._489